One subsystem of AGORA2 Escherichia coli DEC5D, a genome-scale metabolic model of Escherichia coli DEC5D, version 2.01: 7 reactions and 6 genes.

1. carbamate hydro-lyase, EC 4.2.1.104
   Cyanate + H2O => Carbamate  (cytosol)
   Genes: WP_000616247.1 or BB99_RS19945

2. carbamate hydro-lyase, EC 4.2.1.104
   Carbamate + 2 H+ <=> CO2 + Ammonium  (cytosol)
   Genes: WP_000616247.1 or BB99_RS19945

3. Cyanate C-N-lyase
   Cyanate + H+ + Bicarbonate <=> Carbamate + CO2  (cytosol)
   Genes: BB99_RS19945 or WP_000616247.1

4. NADH:hydroxylamine oxidoreductase
   H2O + NAD+ + Ammonium <=> 2 H+ + Hydroxylamine + NADH  (cytosol)
   Genes: WP_000458815.1 or BB99_RS16935

5. nitric oxide dioxygenase, EC 1.14.12.17
   NADH + 2 Nitric oxide + 2 O2 => H+ + NAD+ + 2 Nitrate  (cytosol)
   Genes: 868158.3.3231_88.peg

6. nitric oxide dioxygenase, EC 1.14.12.17
   NADPH + 2 Nitric oxide + 2 O2 => H+ + NADP+ + 2 Nitrate  (cytosol)
   Genes: 868158.3.3231_88.peg

7. Ureidoglycolate hydrolase, EC 3.5.3.19
   H2O + 2 H+ + (-)-Ureidoglycolate => CO2 + glyoxylate + 2 Ammonium  (cytosol)
   Genes: BB99_RS19115

Genes: WP_000616247.1, BB99_RS19945, WP_000458815.1, BB99_RS16935, 868158.3.3231_88.peg, BB99_RS19115

Subsystem: Nitrogen metabolism